Arginine and proline metabolism in [Eubacterium] sp. 38 16 & CAG:146 (metagenomic species pangenome msp_0337)
Subsystem of Gut microbiome atlas model msp_0337, a genome-scale metabolic model of [Eubacterium] sp. 38 16 & CAG:146 (metagenomic species pangenome msp_0337). It holds 20 reactions.
The model file names no subsystems; reactions are grouped by the subsystem or pathway that their identifiers have in BiGG, VMH, KEGG or MetaCyc, so a group may be only a fragment of its pathway.

reaction | equation | compartment | EC | gene rule | PMID
L-Arginine carboxy-lyase | L-Arginine + H+ => CO2 + Agmatine | cytosol | 4.1.1.19 | - | -
N-Carbamoylputrescine amidohydrolase | H2O + 2 H+ + N-Carbamoylputrescine => CO2 + NH3 + Putrescine | cytosol | 3.5.1.53 | - | -
Acetyl-CoA:alkane-alpha,omega-diamine N-acetyltransferase | Acetyl-CoA + Putrescine => CoA + H+ + N-Acetylputrescine | cytosol | 2.3.1.57 | - | -
putrescine:2-oxoglutarate aminotransferase | 2-Oxoglutarate + Putrescine <=> L-Glutamate + 4-Aminobutanal | cytosol | 2.6.1.29, 2.6.1.82 | - | -
ATP:L-glutamate 5-phosphotransferase | ATP + L-Glutamate + H+ <=> ADP + L-Glutamyl 5-phosphate | cytosol | 2.7.2.11 | - | -
L-Glutamate-5-semialdehyde:NADP+ 5-oxidoreductase (phosphorylationg) | NADP + Phosphate + L-Glutamate5-semialdehyde <=> NADPH + L-Glutamyl 5-phosphate | cytosol | 1.2.1.41 | - | -
Acetyl-CoA:L-glutamate N-acetyltransferase | Acetyl-CoA + L-Glutamate => CoA + H+ + N-Acetyl-L-glutamate | cytosol | 2.3.1.1 | - | -
N2-Acetyl-L-ornithine:L-glutamate N-acetyltransferase | L-Glutamate + N-Acetylornithine <=> Ornithine + N-Acetyl-L-glutamate | cytosol | 2.3.1.35 | - | -
L-Ornithine carboxy-lyase | Ornithine + H+ => CO2 + Putrescine | cytosol | 4.1.1.17 | - | -
L-Ornithine ammonia-lyase(cyclizing) | Ornithine => NH3 + H+ + L-Proline | cytosol | 4.3.1.12 | - | -
L-Proline:NAD+ 5-oxidoreductase | NAD + L-Proline <=> NADH + H+ + 1-Pyrroline-5-carboxylate | cytosol | 1.5.1.2 | - | -
L-Proline:NADP+ 5-oxidoreductase | NADP + L-Proline <=> NADPH + H+ + 1-Pyrroline-5-carboxylate | cytosol | 1.5.1.2 | - | -
Carbamoyl-phosphate:L-ornithine carbamoyltransferase | Ornithine + Carbamoylphosphate => Phosphate + 2 H+ + Citrulline | cytosol | 2.1.3.3 | - | -
ATP:N-acetyl-L-glutamate 5-phosphotransferase | ATP + H+ + N-Acetyl-L-glutamate <=> ADP + n-acetylglutamyl-phosphate | cytosol | 2.7.2.8 | - | -
N-Acetyl-L-glutamate-5-semialdehyde:NADP+ 5-oxidoreductase | NADP + Phosphate + 2-Acetamido-5-oxopentanoate <=> NADPH + n-acetylglutamyl-phosphate | cytosol | 1.2.1.38 | - | -
N2-Acetyl-L-ornithine:2-oxoglutarate aminotransferase | 2-Oxoglutarate + N-Acetylornithine <=> L-Glutamate + 2-Acetamido-5-oxopentanoate | cytosol | 2.6.1.11 | - | -
4-aminobutanal:NAD+ 1-oxidoreductase | H2O + NAD + 4-Aminobutanal => NADH + 2 H+ + GABA | cytosol | 1.2.1.19, 1.2.1.3 | - | -
trans-4-Hydroxy-L-proline:NAD+ 5-oxidoreductase | NAD + trans-4-Hydroxy-L-proline <=> NADH + H+ + 3-Hydroxy-L-1-pyrroline-5-carboxylate | cytosol | 1.5.1.2, 1.5.1.12 | - | -
trans-4-Hydroxy-L-proline:NADP+ 5-oxidoreductase | NADP + trans-4-Hydroxy-L-proline <=> NADPH + H+ + 3-Hydroxy-L-1-pyrroline-5-carboxylate | cytosol | 1.5.1.2, 1.5.1.12 | - | -
rxn05124 | H2O + O2 + gamma-L-Glutamylputrescine => NH3 + H2O2 + gamma-glutamyl-gamma-butyraldehyde | cytosol | 1.4.3.- | - | -